pyruvate to cytochrome bd oxidase electron transfer in Isoalcanivorax pacificus
Subsystem of Alcanivorax-pacificus (paromita98/RECONSTRUCTION-OF-GENOME-SCALE-METABOLIC-MODEL), a genome-scale metabolic model of Isoalcanivorax pacificus. It holds 3 reactions and 2 genes.

1. cytochrome oxidase bd (ubiquinol-8: 2 protons) (periplasm), EC 7.1.1.7, 1.10.3.14
   2 H+ [cytosol] + 0.5 O2 [cytosol] + Ubiquinol-8 [cytosol] → H2O [cytosol] + 2 H+ [extracellular space] + Ubiquinone-8 [cytosol]
   Genes: NZ_CP004387_1_1696956_1698506 and NZ_CP004387_1_1698550_1699674

2. pyruvic (cytochrome b1) dehydrogenase, EC 1.2.5.1, 1.2.2.2
   H2O + Pyruvate + Ubiquinone-8 → CO2 + Acetate + Ubiquinol-8  (cytosol)

3. ubiquinol oxidase, EC 7.1.1.7, 1.10.3.14
   4 H+ [cytosol] + O2 [cytosol] + 2 Ubiquinol-8 [cytosol] → 2 H2O [cytosol] + 4 H+ [extracellular space] + 2 Ubiquinone-8 [cytosol]
   Genes: NZ_CP004387_1_1696956_1698506 and NZ_CP004387_1_1698550_1699674

Genes: NZ_CP004387_1_1696956_1698506, NZ_CP004387_1_1698550_1699674